Pathway: Ribosome biogenesis in eukaryotes - Xanthomonas sp. CFBP 8445
KEGG pathway xab03008
Organism: Xanthomonas sp. CFBP 8445 (Prokaryotes > Bacteria > other Gammaproteobacteria > Xanthomonas)
The steps and any description are KEGG's general ones. This genome's genes are matched to them by orthology.
Only part of this genome's gene assignments is listed here.
Class: Genetic Information Processing > Translation

Genes:
rnc (NUG21_14485): ribonuclease III [K03685; EC 3.1.26.3]
orn (NUG21_09740): oligoribonuclease [K13288; EC 3.1.-.-]
